bin_024 (David-Lee86/min-com-choc): glycolysis III (from glucose)
Organism: an organism or community that the file does not name
11 reactions and 17 genes.

- 2-phospho-D-glycerate ⇌ 3-phospho-D-glycerate in the cytosol. 2-Phospho-D-glycerate 2,3-phosphomutase, no gene assigned.
- 3-phospho-D-glycerate + ATP ⇌ 3-phospho-D-glyceroyl phosphate + ADP in the cytosol. ATP:3-phospho-D-glycerate 1-phosphotransferase, encoded by bin_024_contig92_14611_15882_+.
- D-glyceraldehyde 3-phosphate + phosphate + NAD+ ⇌ H+ + 3-phospho-D-glyceroyl phosphate + NADH in the cytosol. D-Glyceraldehyde-3-phosphate:NAD+ oxidoreductase(phosphorylating), encoded by bin_024_contig92_13647_14432_+.
- 2-phospho-D-glycerate ⇌ 3-phospho-D-glycerate in the cytosol. 2-Phospho-D-glycerate 2,3-phosphomutase, encoded by bin_024_contig65_80176_80757_+.
- D-glucopyranose + ATP → D-glucopyranose 6-phosphate + ADP + H+ in the cytosol. ATP:D-glucose 6-phosphotransferase, encoded by bin_024_contig30_20187_21155_+.
- 2-phospho-D-glycerate ⇌ phosphoenolpyruvate + H2O in the cytosol. 2-Phospho-D-glycerate hydro-lyase, encoded by bin_024_contig69_51437_52717_-.
- H+ + phosphoenolpyruvate + ADP → pyruvate + ATP in the cytosol. ATP:pyruvate O2-phosphotransferase, encoded by bin_024_contig69_20235_21665_+.
- α-D-glucose 6-phosphate ⇌ β-D-fructofuranose 6-phosphate in the cytosol. beta-D-Glucose 6-phosphate ketol-isomerase, encoded by (bin_024_contig68_32890_33291_+) or (bin_024_contig68_31492_32490_+) or (bin_024_contig68_32523_32756_+) or (bin_024_contig68_30858_31763_+).
- ATP + β-D-fructofuranose 6-phosphate → H+ + ADP + β-D-fructofuranose 1,6-bisphosphate in the cytosol. 6-phosphofructokinase, no gene assigned.
- β-D-fructofuranose 1,6-bisphosphate ⇌ glycerone phosphate + D-glyceraldehyde 3-phosphate in the cytosol. 1,6-Diphosphofructose aldolase, encoded by (bin_024_contig37_2792_3376_-) or (bin_024_contig91_578_1774_+) or (bin_024_contig51_30364_30954_-) or (bin_024_contig37_3397_3864_-).
- D-glyceraldehyde 3-phosphate ⇌ glycerone phosphate in the cytosol. D-Glyceraldehyde-3-phosphate ketol-isomerase, encoded by (bin_024_contig81_73092_73766_+) or (bin_024_contig7_47370_48152_-) or (bin_024_contig69_56155_56949_-).